AGORA 1.03 Klebsiella oxytoca KCTC 1686: Sulfur metabolism
Organism: Klebsiella oxytoca KCTC 1686
12 reactions and 19 genes.

1. Adenosine phosphosulfate reductase (Menaquinol)
   Menaquinol 8 + Phosphoadenosine phosphosulfate -> 2 proton + Menaquinone 8 + adenosine 3,5-bismonophosphate(4-) + Sulfite  (cytosol)
   Genes: 1006551.4.peg.224

2. Thiosulfate Sulfurtransferase
   hydrogen cyanide + thiosulfate(2-) <-> proton + Sulfite + thiocyanate  (cytosol)
   Genes: g.23273.CDS.31

3. Thiosulfate thiol sulfurtransferase
   2 Reduced glutathione + thiosulfate(2-) <-> Oxidized glutathione + Hydrogen sulfide + Sulfite  (cytosol)
   Genes: g.23273.CDS.3840

4. Dimethyl sulfoxide reductase (2-demethylmenaquinone)
   2-Demethylmenaquinol 8 [cytosol] + Dimethyl sulfoxide [extracellular space] -> 2-Demethylmenaquinone 8 [cytosol] + Dimethyl sulfide [extracellular space] + Water [extracellular space]
   Genes: (1006551.4.peg.3187 and 1006551.4.peg.3188 and 1006551.4.peg.3189) or (1006551.4.peg.4315 and 1006551.4.peg.4316 and 1006551.4.peg.4317)

5. Dimethyl sulfoxide reductase (Menaquinol)
   Dimethyl sulfoxide [extracellular space] + Menaquinol 8 [cytosol] -> Dimethyl sulfide [extracellular space] + Water [extracellular space] + Menaquinone 8 [cytosol]
   Genes: (1006551.4.peg.3187 and 1006551.4.peg.3188 and 1006551.4.peg.3189) or (1006551.4.peg.4315 and 1006551.4.peg.4316 and 1006551.4.peg.4317)

6. Sulfate adenyltransferase, EC 2.7.7.4
   ATP + GTP + Water + sulfate -> 5-adenylyl sulfate(2-) + GDP + hydrogenphosphate + Diphosphate  (cytosol)
   Genes: 1006551.4.peg.215 or 1006551.4.peg.216

7. Taurine dioxygenase, EC 1.14.11.17
   2-Oxoglutarate + O2 + Taurine -> Aminoacetaldehyde + carbon dioxide + proton + Sulfite + Succinate  (cytosol)
   Genes: g.23273.CDS.2368

8. FMN-dependent monooxygenase taurine
   Reduced FMN + O2 + Taurine -> Aminoacetaldehyde + FMN + Water + proton + Sulfite  (cytosol)
   Genes: g.23273.CDS.177 or g.23273.CDS.4833

9. Tetrathionate reductase (2-demethylmenaquinone)
   2-Demethylmenaquinol 8 [cytosol] + Tetrathionate [extracellular space] -> 2-Demethylmenaquinone 8 [cytosol] + 2 proton [cytosol] + 2 thiosulfate(2-) [extracellular space]
   Genes: 1006551.4.peg.4157 and 1006551.4.peg.4158 and 1006551.4.peg.4159

10. Tetrathionate reductase (Menaquinol)
   Menaquinol 8 [cytosol] + Tetrathionate [extracellular space] -> 2 proton [cytosol] + Menaquinone 8 [cytosol] + 2 thiosulfate(2-) [extracellular space]
   Genes: 1006551.4.peg.4157 and 1006551.4.peg.4158 and 1006551.4.peg.4159

11. AMP,sulfite:thioredoxin-disulfide oxidoreductase(adenosine-5-phosphosulfate-forming)
   Water + Phosphoadenosine phosphosulfate + Reduced thioredoxin -> AMP + 2 proton + hydrogenphosphate + Sulfite + Oxidized thioredoxin  (cytosol)
   Genes: unknown gene and g.23273.CDS.657

12. Thioredoxin reductase (EC 1.8.1.9)
   proton + Nicotinamide adenine dinucleotide phosphate - reduced + Oxidized thioredoxin <-> Nicotinamide adenine dinucleotide phosphate + Reduced thioredoxin  (cytosol)
   Genes: g.23273.CDS.3615

Genes: 1006551.4.peg.224, 1006551.4.peg.3187, 1006551.4.peg.3188, 1006551.4.peg.3189, 1006551.4.peg.4315, 1006551.4.peg.4316, 1006551.4.peg.4317, g.23273.CDS.657, 1006551.4.peg.215, 1006551.4.peg.216, g.23273.CDS.2368, g.23273.CDS.177, g.23273.CDS.4833, g.23273.CDS.31, g.23273.CDS.3615, g.23273.CDS.3840, 1006551.4.peg.4157, 1006551.4.peg.4158, 1006551.4.peg.4159